One subsystem of AGORA2 Staphylococcus hominis subsp hominis C80, a genome-scale metabolic model of Staphylococcus hominis subsp hominis C80, version 2.01: 4 reactions and 4 genes.

- Adenine + 5-Phospho-alpha-D-ribose 1-diphosphate -> AMP + Diphosphate in the cytosol. Adenine Phosphoribosyltransferase (EC 2.4.2.7, 2.4.2.8), encoded by g.1455.peg.448.
- Guanine + 5-Phospho-alpha-D-ribose 1-diphosphate -> GMP + Diphosphate in the cytosol. Guanine Phosphoribosyltransferase (EC 2.4.2.22, 2.4.2.7, 2.4.2.8), encoded by g.1455.peg.1451.
- Hypoxanthine + 5-Phospho-alpha-D-ribose 1-diphosphate -> IMP + Diphosphate in the cytosol. Hypoxanthine Phosphoribosyltransferase (Hypoxanthine) (EC 2.4.2.8), encoded by g.1455.peg.1451.
- 5-Phospho-alpha-D-ribose 1-diphosphate + uracil -> Diphosphate + UMP in the cytosol. uracil phosphoribosyltransferase (EC 2.4.2.9), encoded by g.1455.peg.279 and (g.1455.peg.279 or g.1455.peg.2104).

Genes: g.1455.peg.448, g.1455.peg.1451, g.1455.peg.279, g.1455.peg.2104

Subsystem: Nucleotide salvage pathway